Methane metabolism in an organism or community that the file does not name
Subsystem of 2a-srb (ModelSEED/ProjectNotebooks), a genome-scale metabolic model of an organism or community that the file does not name. It holds 4 reactions.
The model file names no subsystems; reactions are grouped by the subsystem or pathway that their identifiers have in BiGG, VMH, KEGG or MetaCyc, so a group may be only a fragment of its pathway.

- ATP + D-fructose-6-phosphate → ADP + H+ + D-fructose-1,6-bisphosphate in the cytosol_1. ATP:D-fructose-6-phosphate 1-phosphotransferase_c1 (EC 2.7.1.11), no gene assigned.
- D-fructose-1,6-bisphosphate → Glyceraldehyde3-phosphate + Glycerone-phosphate in the cytosol_1. D-fructose-1,6-bisphosphate D-glyceraldehyde-3-phosphate-lyase (glycerone-phosphate-forming)_c1 (EC 4.1.2.13), no gene assigned.
- GSH + Formaldehyde ⇌ S-(Hydroxymethyl)glutathione in the cytosol_1. S-(hydroxymethyl)glutathione synthase_c1 (EC 4.4.1.22), no gene assigned.
- GSH + Formaldehyde ⇌ S-(Hydroxymethyl)glutathione in the cytosol_2. S-(hydroxymethyl)glutathione synthase_c2 (EC 4.4.1.22), no gene assigned.